UTI89 (AuReMe/MeneVal): pyruvate fermentation to ethanol III
Organism: an organism or community that the file does not name
3 reactions and 14 genes.

1. hypothetical protein (ALCOHOL-DEHYDROG-RXN)
   ethanol + NAD+ ⇌ acetaldehyde + NADH + H+  (cytosol)
   Genes: (UTI89_C1696) or (UTI89_C4967) or (UTI89_C4131) or (UTI89_C4965 and UTI89_C2777) or (UTI89_C0376) or (UTI89_C1438 and UTI89_C4967) or (UTI89_C4965) or (UTI89_C0602) or (UTI89_C3684) or (UTI89_C4465) or (UTI89_C0680) or (UTI89_C0359)

2. hypothetical protein (ACETALD-DEHYDROG-RXN)
   acetaldehyde + CoA + NAD+ ⇌ acetyl-CoA + NADH + H+  (cytosol)
   Genes: (UTI89_C4967) or (UTI89_C2779) or (UTI89_C1438 and UTI89_C4967)

3. putative electron transport protein YccM (PYRUFLAVREDUCT-RXN)
   2 an oxidized ferredoxin [iron-sulfur] cluster + pyruvate + CoA ⇌ acetyl-CoA + CO2 + 2 a reduced ferredoxin [iron-sulfur] cluster + H+  (cytosol)
   Genes: UTI89_C1055